Inositol phosphate metabolism in Bacteroides sp. 3_1_23
Subsystem of AGORA 1.03 Bacteroides sp. 3_1_23, a genome-scale metabolic model of Bacteroides sp. 3_1_23. It holds 5 reactions and 5 genes.

1. Myo-inositol-1-phosphate isomerase
   1D-myo-inositol 1-phosphate(2-) <-> D-Glucose 6-phosphate  (cytosol)
   Genes: 457390.3.peg.1505

2. Myo-Inositol 1-Phosphatase, EC 3.1.3.25
   H2O + 1D-myo-inositol 1-phosphate(2-) -> myo-inositol + phosphate  (cytosol)
   Genes: 457390.3.peg.1355

3. inositol 2 dehydrogenase, EC 1.1.1.18
   myo-inositol + NAD+ -> 2-Inosose + H+ + NADH  (cytosol)
   Genes: 457390.3.peg.2732 or (457390.3.peg.3352 and 457390.3.peg.3353)

4. Myo-Inositol 3-Phosphatase, EC 3.1.3.25
   H2O + 1D-myo-inositol 3-phosphate(2-) -> myo-inositol + phosphate  (cytosol)
   Genes: 457390.3.peg.1355

5. Myo-Inositol 4-Phosphatase, EC 3.1.3.25
   H2O + 1D-myo-inositol 4-phosphate(2-) -> myo-inositol + phosphate  (cytosol)
   Genes: 457390.3.peg.1355

Genes: 457390.3.peg.2732, 457390.3.peg.3352, 457390.3.peg.3353, 457390.3.peg.1505, 457390.3.peg.1355